AGORA2 Haemophilus influenzae 6P18H1: NAD metabolism
Organism: Haemophilus influenzae 6P18H1
9 reactions and 5 genes.
Reactions are grouped by the subsystem they have in other AGORA2 strains.

reaction | equation | compartment | EC | gene rule | PMID
NADK: NAD Kinase | ATP + NAD+ => ADP + H+ + NADP+ | cytoplasm | 2.7.1.23 | - | -
NMNAT: nicotinamide-nucleotide adenylyltransferase | ATP + H+ + NMN => NAD+ + Diphosphate | cytoplasm | 2.7.7.1, 2.7.7.18 | CGSHI6P18H1_RS05525 | -
NMNPH: NMN phosphatase | ADP + H+ + NMN => ATP + N-Ribosylnicotinamide | cytoplasm | 3.1.3.2 | CGSHI6P18H1_RS05525 | -
PNP: Purine-Nucleoside Phosphorylase | phosphate + N-Ribosylnicotinamide <=> H+ + Nicotinamide + alpha-D-Ribose 1-phosphate | cytoplasm | 2.4.2.-, 2.4.2.1 | CGSHI6P18H1_RS07035 | -
NP1_r: nucleotide phosphatase | H+ + Nicotinate + alpha-D-Ribose 1-phosphate <=> Nicotinate D-ribonucleoside + phosphate | cytoplasm | 2.4.2.1 | CGSHI6P18H1_RS07035 | -
THD1: NAD(P) transhydrogenase (B-specific) | NAD+ + NADPH <=> NADH + NADP+ | cytoplasm | 1.6.1.1 | CGSHI6P18H1_RS07695 or CGSHI6P18H1_RS07700 | -
NAPRT: NAPRTase | H+ + Nicotinate + 5-Phospho-alpha-D-ribose 1-diphosphate => Nicotinate D-ribonucleotide + Diphosphate | cytoplasm | 2.4.2.11 | - | -
NNDMBRT: Nicotinate-nucleotide dimethylbenzimidazole phosphoribosyltransferase | 5,6-Dimethylbenzimidazole + Nicotinate D-ribonucleotide => N1-(5-Phospho-alpha-D-ribosyl)-5,6-dimethylbenzimidazole + H+ + Nicotinate | cytoplasm | 2.4.2.21 | - | -
NT5C: Nicotinate D-Ribonucleotide Phosphohydrolase | H2O + Nicotinate D-ribonucleotide => Nicotinate D-ribonucleoside + phosphate | cytoplasm | 3.1.3.-, 3.1.3.5 | CGSHI6P18H1_RS02770 | -